Cardiolipin Biosynthesis CL(14:0/20:0/a-21:0/i-21:0) (SMP0201630, PW203323)

Organism: Homo sapiens
Category: Metabolite Pathway / Metabolic

Summary
Cardiolipin (CL) is an important component of the inner mitochondrial membrane where it constitutes about 20% of the total lipid composition. It is essential for the optimal function of numerous enzymes that are involved in mitochondrial energy metabolism (Wikipedia). Cardiolipin biosynthesis occurs mainly in the mitochondria, but there also exists an alternative synthesis route for CDP-diacylglycerol that takes place in the endoplasmic reticulum. This second route may supplement this pathway. All membrane-localized enzymes are coloured dark green in the image. First, dihydroxyacetone phosphate (or glycerone phosphate) from glycolysis is used by the cytosolic enzyme glycerol-3-phosphate dehydrogenase [NAD(+)] to synthesize sn-glycerol 3-phosphate. Second, the mitochondrial outer membrane enzyme glycerol-3-phosphate acyltransferase esterifies an acyl-group to the sn-1 position of sn-glycerol 3-phosphate to form 1-acyl-sn-glycerol 3-phosphate (lysophosphatidic acid or LPA). Third, the enzyme 1-acyl-sn-glycerol-3-phosphate acyltransferase converts LPA into phosphatidic acid (PA or 1,2-diacyl-sn-glycerol 3-phosphate) by esterifying an acyl-group to the sn-2 position of the glycerol backbone. PA is then transferred to the inner mitochondrial membrane to continue cardiolipin synthesis. Fourth, magnesium-dependent phosphatidate cytidylyltransferase catalyzes the conversion of PA into CDP-diacylglycerol. Fifth, CDP-diacylglycerol--glycerol-3-phosphate 3-phosphatidyltransferase synthesizes phosphatidylglycerophosphate (PGP). Sixth, phosphatidylglycerophosphatase and protein-tyrosine phosphatase dephosphorylates PGP to form phosphatidylglycerol (PG). Last, cardiolipin synthase catalyzes the synthesis of cardiolipin by transferring a phosphatidyl group from a second CDP-diacylglycerol to PG. It requires a divalent metal cation cofactor.

Reactions among these elements
1. Dihydroxyacetone phosphate + NADH => Glycerol 3-phosphate + NAD; enzyme: Glycerol-3-phosphate dehydrogenase [NAD(+)], cytoplasmic (GPD1)
2. CDP-DG(14:0/20:0) + Glycerol 3-phosphate => PGP(14:0/20:0) + Cytidine monophosphate; enzyme: CDP-diacylglycerol--glycerol-3-phosphate 3-phosphatidyltransferase, mitochondrial
3. Tetradecanoyl-CoA  + Glycerol 3-phosphate => Coenzyme A + LysoPA(14:0/0:0); enzyme: Glycerol-3-phosphate acyltransferase (GPAM), glycerol-3-phosphate acyltransferase
4. LysoPA(14:0/0:0) + Eicosanoyl-CoA => Coenzyme A + PA(14:0/20:0); enzyme: 1-Acyl-sn-glycerol-3-phosphate acyltransferase epsilon

Proteins
Glycerol-3-phosphate dehydrogenase [NAD(+)], cytoplasmic (GPD1, P21695); 1-Acyl-sn-glycerol-3-phosphate acyltransferase epsilon (AGPAT5, Q9NUQ2); Phosphatidate cytidylyltransferase 2 (CDS2, O95674); CDP-diacylglycerol--glycerol-3-phosphate 3-phosphatidyltransferase, mitochondrial (PGS1, Q32NB8); Phosphatidylglycerophosphatase and protein-tyrosine phosphatase 1 (PTPMT1, Q8WUK0); Cardiolipin synthase (CRLS1, Q9UJA2); Glycerol-3-phosphate acyltransferase

Genes in the diagram
GPAM

Metabolites
CDP-DG(14:0/20:0); CDP-DG(a-21:0/i-21:0); Coenzyme A; Cytidine monophosphate; Cytidine triphosphate; Dihydroxyacetone phosphate; Eicosanoyl-CoA; Glycerol 3-phosphate; Hydrogen Ion; LysoPA(14:0/0:0); NAD; NADH; PA(14:0/20:0); PG(16:0/16:0); PGP(14:0/20:0); Phosphate; Pyrophosphate; Tetradecanoyl-CoA ; Water

References
PMID 16678169, PMID 21173190, PMID 22409430, PMID 16460752, PMID 24549054, PMID 7772607, PMID 14702039, PMID 17974005